One subsystem of Path2Models BMID000000142545, a genome-scale metabolic model of Streptococcus pneumoniae serotype 3 (strain OXC141): 1 reaction and 2 genes.
The model assigns no subsystems; reactions are grouped by the KEGG pathway of their KEGG reaction, so a group may be only a fragment of its pathway. Arrows are two-way because the pipeline did not curate directions.

reaction | equation | compartment | EC | gene rule | PMID
3,4-dihydroxyphenylethyleneglycol:NAD+ oxidoreductase | 3,4-dihydroxyphenylethyleneglycol + NAD(+) <=> H(+) + NADH(2-) + 3,4-dihydroxymandelaldehyde | intracellular | 1.1.1.1 | SPNOXC_03030 or SPNOXC_17830 | -

Subsystem: Tyrosine metabolism